Cell wall biosynthesis in Cronobacter sakazakii ATCC BAA-894
Subsystem of AGORA 1.03 Cronobacter sakazakii ATCC BAA-894, a genome-scale metabolic model of Cronobacter sakazakii ATCC BAA-894. It holds 36 reactions and 22 genes.

1. R07384 (CDPEAS)
   CMP + 2 H+ + Plasmenylethanolamine ⇌ 1-Alkenyl-2-acylglycerol + CDP-ethanolamine(1-)  (cytosol)
   Genes: g.683.peg.2166

2. Ethanolamine ammonia-lyase (ETHAAL), EC 4.3.1.7
   Ethanolamine → acetaldehyde + Ammonium  (cytosol)
   Genes: g.683.peg.1541

3. Ethanolamine phosphorylase (ETHAP)
   Ethanolamine + phosphate → (2-Aminoethyl)phosphonate + Hydrogen peroxide  (cytosol)
   Genes: g.683.peg.3939 or g.683.peg.3361

4. glucosamine-1-phosphate N-acetyltransferase (G1PACT), EC 2.3.1.157, 2.3.1.4
   Acetyl-CoA + D-Glucosamine 1-phosphate → N-Acetyl-D-glucosamine 1-phosphate + CoA + H+  (cytosol)
   Genes: 290339.8.peg.3552

5. glutamine synthetase (uaaAgld) (GLNSP1), EC 6.3.1.2
   ATP + Ammonium + Undecaprenyl-diphospho-N-acetylmuramoyl-(N-acetylglucosamine)-L-alanyl-D-glutamyl-L-lysyl-D-alanyl-D-alanine → ADP + H+ + phosphate + Undecaprenyl-diphospho-N-acetylmuramoyl-(N-acetylglucosamine)-L-alanyl-D-glutaminyl-L-lysyl-D-alanyl-D-alanine  (cytosol)
   Genes: g.683.peg.2780

6. Hexadecanoyl(palmitoyl)-glycerol-3-phosphate O-acyltransferase (HDG3PACT)
   Glycerol 3-phosphate + fa6coa,Iso-C16:0 CoA Isohexadecanoyl-CoA ⇌ 1-hexadecanoyl-sn-glycerol 3-phosphate + CoA  (cytosol)
   Genes: g.683.peg.3389 or (g.683.peg.1977 and g.683.peg.2993)

7. phosphoglucosamine mutase (PGAMT), EC 5.4.2.10
   D-Glucosamine 1-phosphate ⇌ D-Glucosamine 6-phosphate  (cytosol)
   Genes: 290339.8.peg.3173

8. Stearoyl-glycerol-3-phosphate O-acyltransferase (SGAT)
   Glycerol 3-phosphate + Stearoyl-CoA (n-C18:0CoA) → 1-octadecanoyl-sn-glycerol 3-phosphate + CoA  (cytosol)
   Genes: g.683.peg.3389 or (g.683.peg.2993 and g.683.peg.1977)

9. Tetradecanoyl-CoA(myristoyl)-glycerol-3-phosphate O-acyltransferase (TDG3PACT)
   Glycerol 3-phosphate + Tetradecanoyl-CoA (n-C14:0CoA) ⇌ 1-tetradecanoyl-sn-glycerol 3-phosphate + CoA  (cytosol)
   Genes: g.683.peg.3389 or (g.683.peg.2993 and g.683.peg.1977)

10. dTDP-4-amino-4,6-dideoxy-D-glucose acetyltransferase (TDPADGAT), EC 2.3.1.210
   Acetyl-CoA + dTDP-4-amino-4,6-dideoxy-D-galactose → CoA + dTDP-4-acetamido-4,6-dideoxy-D-galactose + H+  (cytosol)
   Genes: g.683.peg.2706

11. DTDP-4-Dehydrorhamnose 3, 5-Epimerase (TDPDRE), EC 5.1.3.13
   dTDP-4-dehydro-6-deoxy-alpha-D-glucose(2-) → dTDP-4-dehydro-6-deoxy-L-mannose(2-)  (cytosol)
   Genes: unknown gene

12. myristoyl-lipoteichoic acid synthesis (n=24), linked, N-acetylglucosamine substituted (TECA5S140)
   Myristoyllipoteichoic acid (n=24), linked, unsubstituted + 24 UDP-N-acetyl-alpha-D-glucosamine(2-) ⇌ 24 H+ + Myristoyllipoteichoic acid (n=24), linked, N-acetyl-D-glucosamine + 24 UDP  (cytosol)
   Genes: g.683.peg.2111

13. palmitoyl-lipoteichoic acid synthesis (n=24), linked, N-acetylglucosamine substituted (TECA5S160)
   Palmitoyllipoteichoic acid (n=24), linked, unsubstituted + 24 UDP-N-acetyl-alpha-D-glucosamine(2-) ⇌ 24 H+ + Palmitoyllipoteichoic acid (n=24), linked, N-acetyl-D-glucosamine + 24 UDP  (cytosol)
   Genes: g.683.peg.2111

14. stearoyl-lipoteichoic acid synthesis (n=24), linked, N-acetylglucosamine substituted (TECA5S180)
   Stearoyllipoteichoic acid (n=24), linked, unsubstituted + 24 UDP-N-acetyl-alpha-D-glucosamine(2-) ⇌ 24 H+ + Stearoyllipoteichoic acid (n=24), linked, N-acetyl-D-glucosamine + 24 UDP  (cytosol)
   Genes: g.683.peg.2111

15. anteisopentadecanoyl-lipoteichoic acid synthesis (n=24), linked, N-acetylglucosamine substituted (TECA5SAI15)
   Anteisopentadecanoyllipoteichoic acid (n=24), linked, unsubstituted + 24 UDP-N-acetyl-alpha-D-glucosamine(2-) ⇌ Anteisopentadecanoyllipoteichoic acid (n=24), linked, N-acetyl-D-glucosamine + 24 H+ + 24 UDP  (cytosol)
   Genes: g.683.peg.2111

16. anteisoheptadecanoyl-lipoteichoic acid synthesis (n=24), linked, N-acetylglucosamine substituted (TECA5SAI17)
   Anteisoheptadecanoyllipoteichoic acid (n=24), linked, unsubstituted + 24 UDP-N-acetyl-alpha-D-glucosamine(2-) ⇌ Anteisoheptadecanoyllipoteichoic acid (n=24), linked, N-acetyl-D-glucosamine + 24 H+ + 24 UDP  (cytosol)
   Genes: g.683.peg.2111

17. isotetradecanoyl-lipoteichoic acid synthesis (n=24), linked, N-acetylglucosamine substituted (TECA5SI14)
   Isotetradecanoyllipoteichoic acid (n=24), linked, unsubstituted + 24 UDP-N-acetyl-alpha-D-glucosamine(2-) ⇌ 24 H+ + Isotetradecanoyllipoteichoic acid (n=24), linked, N-acetyl-D-glucosamine + 24 UDP  (cytosol)
   Genes: g.683.peg.2111

18. isopentadecanoyl-lipoteichoic acid synthesis (n=24), linked, N-acetylglucosamine substituted (TECA5SI15)
   Isopentadecanoyllipoteichoic acid (n=24), linked, unsubstituted + 24 UDP-N-acetyl-alpha-D-glucosamine(2-) ⇌ 24 H+ + Isopentadecanoyllipoteichoic acid (n=24), linked, N-acetyl-D-glucosamine + 24 UDP  (cytosol)
   Genes: g.683.peg.2111

19. isohexadecanoyl-lipoteichoic acid synthesis (n=24), linked, N-acetylglucosamine substituted (TECA5SI16)
   Isohexadecanoyllipoteichoic acid (n=24), linked, unsubstituted + 24 UDP-N-acetyl-alpha-D-glucosamine(2-) ⇌ 24 H+ + Isohexadecanoyllipoteichoic acid (n=24), linked, N-acetyl-D-glucosamine + 24 UDP  (cytosol)
   Genes: g.683.peg.2111

20. isoheptadecanoyl-lipoteichoic acid synthesis (n=24), linked, N-acetylglucosamine substituted (TECA5SI17)
   Isoheptadecanoyllipoteichoic acid (n=24), linked, unsubstituted + 24 UDP-N-acetyl-alpha-D-glucosamine(2-) ⇌ 24 H+ + Isoheptadecanoyllipoteichoic acid (n=24), linked, N-acetyl-D-glucosamine + 24 UDP  (cytosol)
   Genes: g.683.peg.2111

21. teichuronic acid n=45 unlinked GalNAc-GlcA repeated (TEICH45)
   45 UDP-N-acetyl-D-galactosamine(2-) + 45 UDP-D-glucuronate ⇌ 45 H+ + teichuronic acid (GlcA + GalNac, 45 repeating unit) + 45 UDP + 45 UMP  (cytosol)
   Genes: unknown genes and g.683.peg.379 and unknown gene

22. UDP-N-acetylenolpyruvoylglucosamine reductase (UAPGR), EC 1.3.1.98
   H+ + NADPH + UDP-N-acetyl-3-O-(1-carboxyvinyl)-D-glucosamine → NADP+ + UDP-N-acetylmuramate  (cytosol)
   Genes: g.683.peg.2299

23. UDP-N-acetylmuramoyl-L-alanine synthetase (UAMAS), EC 6.3.2.8
   L-alanine + ATP + UDP-N-acetylmuramate → ADP + H+ + phosphate + UDP-N-acetylmuramoyl-L-alanine  (cytosol)
   Genes: g.683.peg.2072

24. UDP-N-acetylmuramoyl-L-alanyl-D-glutamate synthetase (UAMAGS), EC 6.3.2.9
   ATP + D-Glutamate + UDP-N-acetylmuramoyl-L-alanine → ADP + H+ + phosphate + UDP-N-acetylmuramoyl-L-alanyl-D-glutamate  (cytosol)
   Genes: g.683.peg.2236

25. UDP-N-acetylmuramoyl-L-alanyl-D-glutamyl-meso-2,6-diaminopimelate synthetase (UAAGDS), EC 6.3.2.13
   meso-2,6-Diaminoheptanedioate + ATP + UDP-N-acetylmuramoyl-L-alanyl-D-glutamate → ADP + H+ + phosphate + UDP-N-acetylmuramoyl-L-alanyl-D-gamma-glutamyl-meso-2,6-diaminopimelate  (cytosol)
   Genes: g.683.peg.2270

26. UDP-N-acetylmuramoyl-L-alanyl-D-glutamyl-meso-2,6-diaminopimeloyl-D-alanyl-D-alanine synthetase (UGMDDS), EC 6.3.2.10
   D-Alanyl-D-alanine + ATP + UDP-N-acetylmuramoyl-L-alanyl-D-gamma-glutamyl-meso-2,6-diaminopimelate → ADP + H+ + phosphate + UDP-N-acetylmuramoyl-L-alanyl-D-glutamyl-meso-2,6-diaminopimeloyl-D-alanyl-D-alanine  (cytosol)
   Genes: unknown gene

27. phospho-N-acetylmuramoyl-pentapeptide-transferase (meso-2,6-diaminopimelate) (PAPPT3), EC 2.7.8.13
   Undecaprenyl phosphate + UDP-N-acetylmuramoyl-L-alanyl-D-glutamyl-meso-2,6-diaminopimeloyl-D-alanyl-D-alanine → Undecaprenyl-diphospho-N-acetylmuramoyl-L-alanyl-D-glutamyl-meso-2,6-diaminopimeloyl-D-alanyl-D-alanine + UMP  (cytosol)
   Genes: g.683.peg.2166

28. UDP-N-acetylglucosamine-N-acetylmuramyl-(pentapeptide)pyrophosphoryl-undecaprenol N-acetylglucosamine transferase (UAGPT3), EC 2.4.1.227
   UDP-N-acetyl-alpha-D-glucosamine(2-) + Undecaprenyl-diphospho-N-acetylmuramoyl-L-alanyl-D-glutamyl-meso-2,6-diaminopimeloyl-D-alanyl-D-alanine → H+ + Undecaprenyl-diphospho-N-acetylmuramoyl-(N-acetylglucosamine)-L-ala-D-glu-meso-2,6-diaminopimeloyl-D-ala-D-ala + UDP  (cytosol)
   Genes: g.683.peg.2380

29. glutamine synthetase (uaagmda) (GLNSP3), EC 6.3.1.2
   ATP + Ammonium + Undecaprenyl-diphospho-N-acetylmuramoyl-(N-acetylglucosamine)-L-ala-D-glu-meso-2,6-diaminopimeloyl-D-ala-D-ala → ADP + H+ + phosphate + Undecaprenyl-diphospho-N-acetylmuramoyl-(N-acetylglucosamine)-L-alanyl-D-glutaminyl-meso-2,6-diaminopimeloyl-D-alanyl-D-alanine  (cytosol)
   Genes: g.683.peg.2780

30. Peptidoglycan subunit synthesis (PEPGLY)
   Peptidoglycan polymer (n-1 subunits) + H+ + Undecaprenyl-diphospho-N-acetylmuramoyl-(N-acetylglucosamine)-L-ala-D-glu-meso-2,6-diaminopimeloyl-D-ala-D-ala → Peptidoglycan polymer (n subunits) + CO2 + Undecaprenyl diphosphate  (cytosol)
   Genes: g.683.peg.2365 or g.683.peg.3314

31. undecaprenyl-diphosphatase (UDCPDP)
   H2O + Undecaprenyl diphosphate → H+ + phosphate + Undecaprenyl phosphate  (cytosol)
   Genes: g.683.peg.2148

32. UDP-N-acetylglucosamine:undecaprenylphosphate N-acetylglucosamine -1-phosphate transferase (ACGAMT)
   UDP-N-acetyl-alpha-D-glucosamine(2-) + Undecaprenyl phosphate → UMP + Undecaprenyl diphospho N-acetyl-glucosamine  (cytosol)
   Genes: g.683.peg.2111

33. phospho-N-acetylmuramoyl-pentapeptide-transferase (gamma-glutamate) (PAPPT2), EC 2.7.8.13
   UDP-N-acetylmuramoyl-L-alanyl-gamma-D-glutamyl-L-lysyl-D-alanyl-D-alanine + Undecaprenyl phosphate → Undecaprenyl-diphospho-N-acetylmuramoyl-L-alanyl-gamma-D-glutamyl-L-lysyl-D-alanyl-D-alanine + UMP  (cytosol)
   Genes: g.683.peg.2166

34. UDP-N-acetylglucosamine-N-acetylmuramyl-(pentapeptide)pyrophosphoryl-undecaprenol N-acetylglucosamine transferase (UAGPT2), EC 2.4.1.227
   Undecaprenyl-diphospho-N-acetylmuramoyl-L-alanyl-gamma-D-glutamyl-L-lysyl-D-alanyl-D-alanine + UDP-N-acetyl-alpha-D-glucosamine(2-) → H+ + Undecaprenyl-diphospho-N-acetylmuramoyl-(N-acetylglucosamine)-L-alanyl-gamma-D-glutamyl-L-lysyl-D-alanyl-D-alanine + UDP  (cytosol)
   Genes: g.683.peg.2380

35. glutamine synthetase (uaaGgla) (GLNSP2), EC 6.3.1.2, 6.3.5.-
   ATP + Ammonium + Undecaprenyl-diphospho-N-acetylmuramoyl-(N-acetylglucosamine)-L-alanyl-gamma-D-glutamyl-L-lysyl-D-alanyl-D-alanine → ADP + H+ + phosphate + Undecaprenyl-diphospho-N-acetylmuramoyl-(N-acetylglucosamine)-L-alanyl-D-isoglutaminyl-L-lysyl-D-alanyl-D-alanine  (cytosol)
   Genes: g.683.peg.2780

36. Undecaprenyl diphosphate synthase (UDCPDPS), EC 2.5.1, 2.5.1.31, 2.5.1.
   Farnesyl diphosphate + 8 Isopentenyl diphosphate → 8 Diphosphate + Undecaprenyl diphosphate  (cytosol)
   Genes: g.683.peg.1395